Pathway: 2-Oxocarboxylic acid metabolism - Blautia luti
KEGG pathway blui01210
Organism: Blautia luti (Prokaryotes > Bacteria > Clostridia > Blautia)
Projected from a reference pathway through KEGG orthologs, so not all of it need apply to this organism.
Only part of this genome's gene assignments is listed here.
Class: Pathway map

2-Oxocarboxylic acids, also called 2-oxo acids and alpha-keto acids, are the most elementary set of metabolites that includes pyruvate (2-oxopropanoate), 2-oxobutanoate, oxaloacetate (2-oxosuccinate) and 2-oxoglutarate. This diagram illustrates the architecture of chain extension and modification reaction modules for 2-oxocarboxylic acids. The chain extension module RM001 is a tricarboxylic pathway where acetyl-CoA derived carbon is used to extend the chain length by one. The chain modification modules RM002 (including RM032) and RM033, together with a reductive amination step (RC00006 or RC00036), generate basic and branched-chain amino acids, respectively. The modification module RM030 is used in the biosynthesis of glucosinolates, a class of plant secondary metabolites, for conversion to oxime followed by addition of thio-glucose moiety. Furthermore, the chain extension from 2-oxoadipate to 2-oxosuberate is followed by coenzyme B biosynthesis in methonogenic archaea.

## Valine/isoleucine biosynthesis, pyruvate => valine / 2-oxobutanoate => isoleucine (module M00019, complete in this genome)
1) Pyruvate => (S)-2-Acetolactate. (S)-2-Acetolactate + CO2 <=> 2 Pyruvate (R00226, EC 2.2.1.6). Catalysed by acetolactate synthase I/II/III large subunit: ilvB_1 (Blut17040_20520), ilvB_2 (Blut17040_26530), ilvB_3 (Blut17040_32480); acetolactate synthase I/III small subunit: ilvN_1 (Blut17040_11280), ilvN_2 (Blut17040_26540).
2) (S)-2-Acetolactate <=> 3-Hydroxy-3-methyl-2-oxobutanoic acid (R05071, EC 1.1.1.86). Catalysed by ketol-acid reductoisomerase: ilvC (Blut17040_11290).
3) 3-Hydroxy-3-methyl-2-oxobutanoic acid => (R)-2,3-Dihydroxy-3-methylbutanoate. (R)-2,3-Dihydroxy-3-methylbutanoate + NADP+ <=> 3-Hydroxy-3-methyl-2-oxobutanoic acid + NADPH + H+ (R04440, EC 1.1.1.86). Catalysed by ketol-acid reductoisomerase: ilvC.
Alternative to steps 2-3: (S)-2-Acetolactate => (R)-2,3-Dihydroxy-3-methylbutanoate. (R)-2,3-Dihydroxy-3-methylbutanoate + NADP+ <=> (S)-2-Acetolactate + NADPH + H+ (R04439, EC 1.1.1.86). Catalysed by ketol-acid reductoisomerase: ilvC.
4) (R)-2,3-Dihydroxy-3-methylbutanoate => 3-Methyl-2-oxobutanoic acid. (R)-2,3-Dihydroxy-3-methylbutanoate <=> 3-Methyl-2-oxobutanoic acid + H2O (R04441, EC 4.2.1.9). Catalysed by dihydroxy-acid dehydratase: ilvD (Blut17040_20530).
5) 3-Methyl-2-oxobutanoic acid <=> L-Valine. L-Valine + 2-Oxoglutarate <=> 3-Methyl-2-oxobutanoic acid + L-Glutamate (R01214, EC 2.6.1.42). Catalysed by branched-chain amino acid aminotransferase: Blut17040_07190.
6) New starting compound: 2-Oxobutanoate => (S)-2-Aceto-2-hydroxybutanoate. Pyruvate + 2-Oxobutanoate <=> (S)-2-Aceto-2-hydroxybutanoate + CO2 (R08648, EC 2.2.1.6). Catalysed by acetolactate synthase I/II/III large subunit: ilvB_1, ilvB_2, ilvB_3; acetolactate synthase I/III small subunit: ilvN_1, ilvN_2.
7) (S)-2-Aceto-2-hydroxybutanoate <=> (R)-3-Hydroxy-3-methyl-2-oxopentanoate (R05069, EC 1.1.1.86). Catalysed by ketol-acid reductoisomerase: ilvC.
8) (R)-3-Hydroxy-3-methyl-2-oxopentanoate => (R)-2,3-Dihydroxy-3-methylpentanoate. (R)-2,3-Dihydroxy-3-methylpentanoate + NADP+ <=> (R)-3-Hydroxy-3-methyl-2-oxopentanoate + NADPH + H+ (R05068, EC 1.1.1.86). Catalysed by ketol-acid reductoisomerase: ilvC.
9) (R)-2,3-Dihydroxy-3-methylpentanoate => (S)-3-Methyl-2-oxopentanoic acid. (R)-2,3-Dihydroxy-3-methylpentanoate <=> (S)-3-Methyl-2-oxopentanoic acid + H2O (R05070, EC 4.2.1.9). Catalysed by dihydroxy-acid dehydratase: ilvD.
10) (S)-3-Methyl-2-oxopentanoic acid <=> L-Isoleucine. L-Isoleucine + 2-Oxoglutarate <=> (S)-3-Methyl-2-oxopentanoic acid + L-Glutamate (R02199, EC 2.6.1.42). Catalysed by branched-chain amino acid aminotransferase: Blut17040_07190.

## Citrate cycle, first carbon oxidation, oxaloacetate => 2-oxoglutarate (module M00010, complete in this genome)
1) Oxaloacetate + Acetyl-CoA => Citrate. Citrate + CoA <=> Acetyl-CoA + H2O + Oxaloacetate (R00351, EC 2.3.3.1, 2.3.3.5). Catalysed by citrate synthase: Blut17040_17950, Blut17040_20700.
2) Citrate => Isocitrate. Citrate <=> cis-Aconitate + H2O (R01325, EC 4.2.1.3). Catalysed by aconitate hydratase: Blut17040_29200. Then: Isocitrate <=> cis-Aconitate + H2O (R01900, EC 4.2.1.3). Catalysed by aconitate hydratase: Blut17040_29200. Alternatively: Citrate <=> Isocitrate (R01324, EC 4.2.1.3). Catalysed by aconitate hydratase: Blut17040_29200.
3) Isocitrate => 2-Oxoglutarate. Isocitrate + NADP+ <=> Oxalosuccinate + NADPH + H+ (R01899, EC 1.1.1.42). Catalysed by isocitrate dehydrogenase: Blut17040_15060. Then: Oxalosuccinate <=> 2-Oxoglutarate + CO2 (R00268, EC 1.1.1.42). Catalysed by isocitrate dehydrogenase: Blut17040_15060. Alternatively: Isocitrate + NADP+ <=> 2-Oxoglutarate + CO2 + NADPH + H+ (R00267, EC 1.1.1.42). Catalysed by isocitrate dehydrogenase: Blut17040_15060.

## Ornithine biosynthesis, glutamate => ornithine (module M00028, complete in this genome)
1) L-Glutamate => N-Acetyl-L-glutamate. Acetyl-CoA + L-Glutamate <=> CoA + N-Acetyl-L-glutamate (R00259, EC 2.3.1.1). Catalysed by glutamate N-acetyltransferase / amino-acid N-acetyltransferase: argJ (Blut17040_03840).
2) N-Acetyl-L-glutamate => N-Acetyl-L-glutamate 5-phosphate. ATP + N-Acetyl-L-glutamate <=> ADP + N-Acetyl-L-glutamate 5-phosphate (R02649, EC 2.7.2.8). Catalysed by acetylglutamate kinase: argB (Blut17040_03850).
3) N-Acetyl-L-glutamate 5-phosphate => N-Acetyl-L-glutamate 5-semialdehyde. N-Acetyl-L-glutamate 5-semialdehyde + Orthophosphate + NADP+ <=> N-Acetyl-L-glutamate 5-phosphate + NADPH + H+ (R03443, EC 1.2.1.38). Catalysed by N-acetyl-gamma-glutamyl-phosphate reductase: argC (Blut17040_03830).
4) N-Acetyl-L-glutamate 5-semialdehyde => N-Acetylornithine. N-Acetylornithine + 2-Oxoglutarate <=> N-Acetyl-L-glutamate 5-semialdehyde + L-Glutamate (R02283, EC 2.6.1.11). Catalysed by acetylornithine/N-succinyldiaminopimelate aminotransferase: Blut17040_03860.
5) N-Acetylornithine => L-Ornithine. N-Acetylornithine + L-Glutamate <=> L-Ornithine + N-Acetyl-L-glutamate (R02282, EC 2.3.1.35). Catalysed by glutamate N-acetyltransferase / amino-acid N-acetyltransferase: argJ.

## Leucine biosynthesis, 2-oxoisovalerate => 2-oxoisocaproate (module M00432, complete in this genome)
1) 3-Methyl-2-oxobutanoic acid + Acetyl-CoA => alpha-Isopropylmalate. alpha-Isopropylmalate + CoA <=> Acetyl-CoA + 3-Methyl-2-oxobutanoic acid + H2O (R01213, EC 2.3.3.13). Catalysed by 2-isopropylmalate synthase: Blut17040_19560.
2) alpha-Isopropylmalate => (2R,3S)-3-Isopropylmalate. alpha-Isopropylmalate <=> 2-Isopropylmaleate + H2O (R03968, EC 4.2.1.33). Catalysed by 3-isopropylmalate/(R)-2-methylmalate dehydratase large subunit: Blut17040_33250, leuC (Blut17040_33270); 3-isopropylmalate/(R)-2-methylmalate dehydratase small subunit: Blut17040_33260, Blut17040_33280. Then: (2R,3S)-3-Isopropylmalate <=> 2-Isopropylmaleate + H2O (R04001, EC 4.2.1.33). Catalysed by 3-isopropylmalate/(R)-2-methylmalate dehydratase large subunit: Blut17040_33250, leuC; 3-isopropylmalate/(R)-2-methylmalate dehydratase small subunit: Blut17040_33260, Blut17040_33280.
3) (2R,3S)-3-Isopropylmalate => 4-Methyl-2-oxopentanoate. (2R,3S)-3-Isopropylmalate + NAD+ <=> (2S)-2-Isopropyl-3-oxosuccinate + NADH + H+ (R04426, EC 1.1.1.85). Catalysed by 3-isopropylmalate dehydrogenase: leuB (Blut17040_20540). Then: 4-Methyl-2-oxopentanoate + CO2 <=> (2S)-2-Isopropyl-3-oxosuccinate (R01652). Non-enzymatic.

## Isoleucine biosynthesis, pyruvate => 2-oxobutanoate (module M00535, partly present)
1) Pyruvate => (R)-2-Methylmalate. Reaction R07399.
2) (R)-2-Methylmalate => 2-Methylmaleate. (R)-2-Methylmalate <=> 2-Methylmaleate + H2O (R03896, EC 4.2.1.35). Catalysed by 3-isopropylmalate/(R)-2-methylmalate dehydratase large subunit: Blut17040_33250, leuC; 3-isopropylmalate/(R)-2-methylmalate dehydratase small subunit: Blut17040_33260, Blut17040_33280.
3) 2-Methylmaleate => D-erythro-3-Methylmalate. 2-Methylmaleate + H2O <=> D-erythro-3-Methylmalate (R03898, EC 4.2.1.35). Catalysed by 3-isopropylmalate/(R)-2-methylmalate dehydratase large subunit: Blut17040_33250, leuC; 3-isopropylmalate/(R)-2-methylmalate dehydratase small subunit: Blut17040_33260, Blut17040_33280.
4) D-erythro-3-Methylmalate => 2-Oxobutanoate. 2-Oxobutanoate + CO2 + NADH + H+ <=> D-erythro-3-Methylmalate + NAD+ (R00994, EC 1.1.1.85). Catalysed by 3-isopropylmalate dehydrogenase: leuB.

## Further reactions
L-Aspartate => 4-Phospho-L-aspartate. ATP + L-Aspartate <=> ADP + 4-Phospho-L-aspartate (R00480, EC 2.7.2.4). Catalysed by aspartate kinase: Blut17040_08460, Blut17040_28770.
4-Phospho-L-aspartate => L-Aspartate 4-semialdehyde. L-Aspartate 4-semialdehyde + Orthophosphate + NADP+ <=> 4-Phospho-L-aspartate + NADPH + H+ (R02291, EC 1.2.1.11). Catalysed by aspartate-semialdehyde dehydrogenase: asd (Blut17040_10030).
2-Oxoglutarate <=> L-Glutamate. L-Alanine + 2-Oxoglutarate <=> Pyruvate + L-Glutamate (R00258, EC 2.6.1.2). Catalysed by alanine-synthesizing transaminase: Blut17040_33240.
Links 2-Oxoglutarate + L-Phenylalanine and L-Glutamate + Phenylpyruvate. L-Phenylalanine + 2-Oxoglutarate <=> Phenylpyruvate + L-Glutamate (R00694, EC 2.6.1.1). Catalysed by aspartate aminotransferase: Blut17040_29070.
Links 2-Oxoglutarate + L-Tyrosine and L-Glutamate + 3-(4-Hydroxyphenyl)pyruvate. L-Tyrosine + 2-Oxoglutarate <=> 3-(4-Hydroxyphenyl)pyruvate + L-Glutamate (R00734, EC 2.6.1.1). Catalysed by aspartate aminotransferase: Blut17040_29070.
Pyruvate => Acetyl-CoA. 2 Reduced ferredoxin + Acetyl-CoA + CO2 + 2 H+ <=> 2 Oxidized ferredoxin + Pyruvate + CoA (R01196, EC 1.2.7.1). Catalysed by pyruvate-ferredoxin/flavodoxin oxidoreductase: nifJ (Blut17040_19830).
Pyruvate => Acetyl-CoA. Pyruvate + CoA + Oxidized flavodoxin <=> Acetyl-CoA + CO2 + Reduced flavodoxin (R10866, EC 1.2.8.1). Catalysed by pyruvate-ferredoxin/flavodoxin oxidoreductase: nifJ.
2-Oxobutanoate <=> (S)-2-Aminobutanoate. (S)-2-Aminobutanoate + 2-Oxoglutarate <=> 2-Oxobutanoate + L-Glutamate (R10991, EC 2.6.1.42). Catalysed by branched-chain amino acid aminotransferase: Blut17040_07190.
Oxaloacetate <=> L-Aspartate. L-Aspartate + 2-Oxoglutarate <=> Oxaloacetate + L-Glutamate (R00355, EC 2.6.1.1). Catalysed by aspartate aminotransferase: Blut17040_29070.
alpha-Isopropylmalate => (2R,3S)-3-Isopropylmalate. (2R,3S)-3-Isopropylmalate <=> alpha-Isopropylmalate (R10170, EC 4.2.1.33). Catalysed by 3-isopropylmalate/(R)-2-methylmalate dehydratase large subunit: Blut17040_33250, leuC; 3-isopropylmalate/(R)-2-methylmalate dehydratase small subunit: Blut17040_33260, Blut17040_33280.
(2R,3S)-3-Isopropylmalate => 4-Methyl-2-oxopentanoate. (2R,3S)-3-Isopropylmalate + NAD+ <=> 4-Methyl-2-oxopentanoate + CO2 + NADH + H+ (R10052, EC 1.1.1.85). Catalysed by 3-isopropylmalate dehydrogenase: leuB.
4-Methyl-2-oxopentanoate <=> L-Leucine. L-Leucine + 2-Oxoglutarate <=> 4-Methyl-2-oxopentanoate + L-Glutamate (R01090, EC 2.6.1.42). Catalysed by branched-chain amino acid aminotransferase: Blut17040_07190.
2-(2'-Methylthio)ethylmalic acid <=> 3-(2'-Methylthio)ethylmalic acid (R08620, EC 4.2.1.170). Catalysed by 3-isopropylmalate/(R)-2-methylmalate dehydratase large subunit: Blut17040_33250, leuC.
Links 2-Oxo-5-methylthiopentanoic acid and Homomethionine. 2-Oxo-5-methylthiopentanoic acid + L-Amino acid <=> Homomethionine + 2-Oxo acid (R08622, EC 2.6.1.-). Catalysed by branched-chain amino acid aminotransferase: Blut17040_07190.
2-(3'-Methylthio)propylmalic acid <=> 3-(3'-Methylthio)propylmalic acid (R08624, EC 4.2.1.170). Catalysed by 3-isopropylmalate/(R)-2-methylmalate dehydratase large subunit: Blut17040_33250, leuC.
Links 2-Oxo-6-methylthiohexanoic acid and Dihomomethionine. 2-Oxo-6-methylthiohexanoic acid + L-Amino acid <=> Dihomomethionine + 2-Oxo acid (R08626, EC 2.6.1.-). Catalysed by branched-chain amino acid aminotransferase: Blut17040_07190.
2-(4'-Methylthio)butylmalic acid <=> 3-(4'-Methylthio)butylmalic acid (R08628, EC 4.2.1.170). Catalysed by 3-isopropylmalate/(R)-2-methylmalate dehydratase large subunit: Blut17040_33250, leuC.
2-(5'-Methylthio)pentylmalic acid <=> 3-(5'-Methylthio)pentylmalic acid (R08634, EC 4.2.1.170). Catalysed by 3-isopropylmalate/(R)-2-methylmalate dehydratase large subunit: Blut17040_33250, leuC.
2-(6'-Methylthio)hexylmalic acid <=> 3-(6'-Methylthio)hexylmalic acid (R08641, EC 4.2.1.170). Catalysed by 3-isopropylmalate/(R)-2-methylmalate dehydratase large subunit: Blut17040_33250, leuC.
2-(7'-Methylthio)heptylmalic acid <=> 3-(7'-Methylthio)heptylmalic acid (R08645, EC 4.2.1.170). Catalysed by 3-isopropylmalate/(R)-2-methylmalate dehydratase large subunit: Blut17040_33250, leuC.

## Modules complete in this genome
Valine/isoleucine biosynthesis, pyruvate => valine / 2-oxobutanoate => isoleucine (M00019)
Ornithine biosynthesis, glutamate => ornithine (M00028)
Citrate cycle, first carbon oxidation, oxaloacetate => 2-oxoglutarate (M00010)
Leucine biosynthesis, 2-oxoisovalerate => 2-oxoisocaproate (M00432)
Pyruvate oxidation, pyruvate => acetyl-CoA (M00307)
